Bordetella_SEED_model (cristalzucsd/Achromobacter_xylosoxidans): Ascorbate and aldarate metabolism
Organism: Achromobacter
6 reactions and 9 genes.
The model file names no subsystems; reactions are grouped by the subsystem or pathway that their identifiers have in BiGG, VMH, KEGG or MetaCyc, so a group may be only a fragment of its pathway.

- D-Mucic acid => H2O + 5-Dehydro-4-deoxy-D-glucarate in the cytosol_0. galactarate hydro lyase 5 dehydro 4 deoxy D glucarate forming (EC 4.2.1.42), encoded by fig or 222.273.peg.2909 or (fig or 222.273.peg.5930 or fig or 222.273.peg.5931). PROTEIN_ASSOCIATION:(fig|222.273.peg.2909 or (fig|222.273.peg.5930 or fig|222.273.peg.5931))
- H+ + 5-Dehydro-4-deoxy-D-glucarate => H2O + CO2 + 2,5-Dioxopentanoate in the cytosol_0. 5 Dehydro 4 deoxy D glucarate hydro lyase decarboxylating (EC 4.2.1.41), encoded by fig or 222.273.peg.2908. PROTEIN_ASSOCIATION:fig|222.273.peg.2908
- 5-Dehydro-4-deoxy-D-glucarate <=> Pyruvate + Tartronate semialdehyde in the cytosol_0. 5 Dehydro 4 deoxy D glucarate tartronate semialdehyde lyase (EC 4.1.2.20), encoded by fig or 222.273.peg.3998. PROTEIN_ASSOCIATION:fig|222.273.peg.3998
- Pyruvate + Tartronate semialdehyde <=> 2-Dehydro-3-deoxy-D-glucarate in the cytosol_0. R03277 (EC 4.1.2.20), encoded by fig or 222.273.peg.3998. PROTEIN_ASSOCIATION:fig|222.273.peg.3998
- H+ + Phosphate + GDP-L-galactose <=> GDP + L-Galactose 1-phosphate in the cytosol_0. R07678 (EC 2.7.7.-, 2.7.7.69), encoded by fig or 222.273.peg.5831. PROTEIN_ASSOCIATION:fig|222.273.peg.5831
- 2-Dehydro-3-deoxy-L-pentonate => H2O + 2,5-Dioxopentanoate in the cytosol_0. 2 Dehydro 3 deoxy L arabinonate hydro lyase (EC 4.2.1.141, 4.2.1.43), encoded by fig or 222.273.peg.4586 or fig or 222.273.peg.4351. PROTEIN_ASSOCIATION:(fig|222.273.peg.4586 or fig|222.273.peg.4351)